# Glycolate and Glyoxylate Degradation (SMP0405816)

Organism: Prevotella intermedia ATCC 25611 = DSM 20706
Category: Metabolite Pathway / Metabolic
Propagated by homology from SMP0000847

## Summary
Glycolic acid is introduced into the cytoplasm through either a glycolate / lactate:H+ symporter or a acetate / glycolate transporter. Once inside, glycolic acid reacts with an oxidized electron-transfer flavoprotein through a glycolate oxidase resulting in a reduced acceptor and glyoxylic acid. Glyoxylic acid can also be obtained from the introduction of glyoxylic acid. It can also be obtained from the metabolism of (S)-allantoin. S-allantoin is introduced into the cytoplasm through a purine and pyrimidine transporter(allantoin specific). Once inside, the compound reacts with water through a allantoinase resulting in hydrogen ion and allantoic acid. Allantoic acid then reacts with water and hydrogen ion through a allantoate amidohydrolase resulting in a carbon dioxide, ammonium and S-ureidoglycine. The latter compound reacts with water through a S-ureidoglycine aminohydrolase resulting in ammonium and S-ureidoglycolic acid which in turn reacts with a Ureidoglycolate lyase resulting in urea and glyoxylic acid. Glyoxylic acid can either be metabolized into L-malic acid by a reaction with acetyl-CoA and Water through a malate synthase G which also releases hydrogen ion and Coenzyme A. L-malic acid is then incorporated into the TCA cycle. Glyoxylic acid can also be metabolized by glyoxylate carboligase, releasing a carbon dioxide and tartronate semialdehyde. The latter compound is then reduced by an NADH driven tartronate semialdehyde reductase 2 resulting in glyceric acid. Glyceric acid is phosphorylated by a glycerate kinase 2 resulting in a 3-phosphoglyceric acid. This compound is then integrated into various other pathways: cysteine biosynthesis, serine biosynthesis and glycolysis and pyruvate dehydrogenase.